# Cardiolipin Biosynthesis CL(i-13:0/i-14:0/i-15:0/i-17:0) (SMP0057712, PW058637)

Organism: Homo sapiens
Category: Disease

## Description
Cardiolipin (CL) is an important component of the inner mitochondrial membrane where it constitutes about 20% of the total lipid composition. It is essential for the optimal function of numerous enzymes that are involved in mitochondrial energy metabolism. (Wikipedia) Cardiolipin biosynthesis occurs mainly in the mitochondria, but there also exists an alternative synthesis route for CDP-diacylglycerol that takes place in the endoplasmic reticulum. This second route may supplement this pathway. All membrane-localized enzymes are coloured dark green in the image. First, dihydroxyacetone phosphate (or glycerone phosphate) from glycolysis is used by the cytosolic enzyme glycerol-3-phosphate dehydrogenase [NAD(+)] to synthesize sn-glycerol 3-phosphate. Second, the mitochondrial outer membrane enzyme glycerol-3-phosphate acyltransferase esterifies an acyl-group to the sn-1 position of sn-glycerol 3-phosphate to form 1-acyl-sn-glycerol 3-phosphate (lysophosphatidic acid or LPA). Third, the enzyme 1-acyl-sn-glycerol-3-phosphate acyltransferase converts LPA into phosphatidic acid (PA or 1,2-diacyl-sn-glycerol 3-phosphate) by esterifying an acyl-group to the sn-2 position of the glycerol backbone. PA is then transferred to the inner mitochondrial membrane to continue cardiolipin synthesis. Fourth, magnesium-dependent phosphatidate cytidylyltransferase catalyzes the conversion of PA into CDP-diacylglycerol. Fifth, CDP-diacylglycerol--glycerol-3-phosphate 3-phosphatidyltransferase synthesizes phosphatidylglycerophosphate (PGP). Sixth, phosphatidylglycerophosphatase and protein-tyrosine phosphatase dephosphorylates PGP to form phosphatidylglycerol (PG). Last, cardiolipin synthase catalyzes the synthesis of cardiolipin by transferring a phosphatidyl group from a second CDP-diacylglycerol to PG. It requires a divalent metal cation cofactor. Newly synthesized cardiolipins undergo remodeling, a process carried out by the enzyme tafazzin. A mutated tafazzin gene disrupts this post-synthetic remodeling and causes Barth syndrome (BTHS), an X-linked human disease (PMID: 16973164). BTHS patients seem to lack acyl specificity and consequently, many potential cardiolipin species can exist (PMID: 16226238).

## Reactions
1. NADH + Dihydroxyacetone phosphate + Hydrogen Ion => NAD + Glycerol 3-phosphate; catalysed by Glycerol-3-phosphate dehydrogenase [NAD(+)], cytoplasmic (GPD1)
2. Isotridecanoyl-CoA + Glycerol 3-phosphate => Coenzyme A + LPA(i-13:0/0:0); catalysed by Glycerol-3-phosphate acyltransferase 1, mitochondrial (GPAM)
3. LPA(i-13:0/0:0) + Isotetradecanoyl-CoA => Coenzyme A + PA(i-13:0/i-14:0); catalysed by 1-acyl-sn-glycerol-3-phosphate acyltransferase epsilon (AGPAT5)
4. Cytidine triphosphate + PA(i-13:0/i-14:0) => CDP-DG(i-13:0/i-14:0) + Pyrophosphate; catalysed by Phosphatidate cytidylyltransferase 2 (CDS2); EC 2.7.7.41
5. CDP-DG(i-13:0/i-14:0) + Glycerol 3-phosphate => Cytidine monophosphate + PGP(i-13:0/i-14:0); catalysed by CDP-diacylglycerol--glycerol-3-phosphate 3-phosphatidyltransferase, mitochondrial (PGS1); EC 2.7.8.5
6. Water + PGP(i-13:0/i-14:0) => Phosphate + PG(i-13:0/i-14:0); catalysed by Phosphatidylglycerophosphatase and protein-tyrosine phosphatase 1 (PTPMT1)
7. CDP-DG(i-15:0/i-17:0) + PG(i-13:0/i-14:0) => Cytidine monophosphate + CL(i-13:0/i-14:0/i-15:0/i-17:0); catalysed by Cardiolipin synthase (CRLS1)

## Linked pathways
Glycolysis via Dihydroxyacetone phosphate

## Proteins
Phosphatidate cytidylyltransferase 2 (CDS2, O95674); Cardiolipin synthase (CRLS1, Q9UJA2); CDP-diacylglycerol--glycerol-3-phosphate 3-phosphatidyltransferase, mitochondrial (PGS1, Q32NB8); Glycerol-3-phosphate acyltransferase 1, mitochondrial (GPAM, Q9HCL2); Glycerol-3-phosphate dehydrogenase [NAD(+)], cytoplasmic (GPD1, P21695); Phosphatidylglycerophosphatase and protein-tyrosine phosphatase 1 (PTPMT1, Q8WUK0); 1-acyl-sn-glycerol-3-phosphate acyltransferase epsilon (AGPAT5, Q9NUQ2)

## Metabolites
CDP-DG(i-13:0/i-14:0); CDP-DG(i-15:0/i-17:0); CL(i-13:0/i-14:0/i-15:0/i-17:0); Coenzyme A; Cytidine monophosphate; Cytidine triphosphate; Dihydroxyacetone phosphate; Glycerol 3-phosphate; Hydrogen Ion; Isotetradecanoyl-CoA; Isotridecanoyl-CoA; LPA(i-13:0/0:0); NAD; NADH; PA(i-13:0/i-14:0); PG(i-13:0/i-14:0); PGP(i-13:0/i-14:0); Phosphate; Pyrophosphate; Water

## References
PMID 16678169, PMID 21173190, PMID 22409430, PMID 18238778, PMID 16460752, PMID 24549054, PMID 7772607, PMID 14702039, PMID 17974005